Fischerella-sp-NIES-3754 (paromita98/RECONSTRUCTION-OF-GENOME-SCALE-METABOLIC-MODEL): pyruvate fermentation to ethanol I
Organism: an organism or community that the file does not name
19 reactions.

1. Ethanol:NAD+ oxidoreductase (rxn00543_c0), EC 1.1.1.1
   NAD + Ethanol <-> H+ + NADH + Acetaldehyde  (cytosol)

2. acetaldehyde:NAD+ oxidoreductase (CoA-acetylating) (rxn00171_c0), EC 1.2.1.10
   NAD + CoA + Acetaldehyde <-> H+ + NADH + Acetyl-CoA  (cytosol)

3. Glycerol:NAD+ oxidoreductase (rxn00763_c0), EC 1.1.1.1
   NAD + Glycerol <-> H+ + NADH + D-Glyceraldehyde  (cytosol)

4. butanal:NAD+ oxidoreductase (CoA-acylating) (rxn00869_c0), EC 1.2.1.10
   NAD + CoA + Butanal <-> H+ + NADH + Butyryl-CoA  (cytosol)

5. Retinol:NAD+ oxidoreductase (rxn01530_c0), EC 1.1.1.1
   NAD + Retinol <-> H+ + NADH + Retinal  (cytosol)

6. Propane-1,3-diol:NAD+ 1-oxidoreductase (rxn01710_c0), EC 1.1.1.1
   H+ + NADH + Propanal <-> NAD + Optal  (cytosol)

7. Phenylethylalcohol:NAD+ oxidoreductase (rxn01902_c0), EC 1.1.1.1
   NAD + 2-phenylethanol <-> H+ + NADH + alpha-Tolualdehyde  (cytosol)

8. 4-Hydroxyphenylethanol:NAD+ oxidoreductase (rxn02996_c0), EC 1.1.1.1
   NAD + Tyrosol <-> H+ + NADH + 4-Hydroxyphenylacetaldehyde  (cytosol)

9. rxn03282 (rxn03282_c0), EC 1.1.1.1
   NAD + 5beta-Cholestane-3alpha,7alpha,26-triol <-> H+ + NADH + 3alpha,7alpha-Dihydroxy-5beta-cholestan-26-al  (cytosol)

10. 3,4-Dihydroxyphenylethyleneglycol:NAD+ oxidoreductase (rxn03333_c0), EC 1.1.1.1
   NAD + 3,4-Dihydroxyphenylethyleneglycol <-> H+ + NADH + 3,4-Dihydroxymandelaldehyde  (cytosol)

11. 3-Methylbutanol:NAD(P) oxidoreductase (rxn03955_c0), EC 1.1.1.1
   NAD + Isoamyl alcohol <-> H+ + NADH + 3-Methylbutanal  (cytosol)

12. 1-hydroxymethylnaphthalene:NAD+ oxidoreductase (rxn04726_c0), EC 1.1.1.1
   NAD + 1-Naphthalenemethanol <-> H+ + NADH + 1-Naphthaldehyde  (cytosol)

13. (2-naphthyl)methanol:NAD+ oxidoreductase (rxn04736_c0), EC 1.1.1.1
   NAD + (2-Naphthyl)methanol <-> H+ + NADH + 2-Naphthaldehyde  (cytosol)

14. Trichloroethanol:NAD+ oxidoreductase (rxn04908_c0), EC 1.1.1.1
   H+ + NADH + Chloral hydrate -> H2O + NAD + Trichloroethanol  (cytosol)

15. alcophosphamide:NAD+ oxidoreductase (rxn11809_c0), EC 1.1.1.1
   H+ + NADH + Aldophosphamide <-> NAD + Alcophosphamide  (cytosol)

16. 2-phenyl-1,3-propanediol monocarbamate:NAD+ oxidoreductase (rxn11834_c0), EC 1.1.1.1
   NAD + 2-Phenyl-1,3-propanediol monocarbamate <-> H+ + NADH + 3-Carbamoyl-2-phenylpropionaldehyde  (cytosol)

17. 4-hydroxy-5-phenyltetrahydro-1,3-oxazin-2-one:NAD+ oxidoreductase (rxn11838_c0), EC 1.1.1.1
   NAD + 4-Hydroxy-5-phenyltetrahydro-1,3-oxazin-2-one <-> H+ + NADH + 5-Phenyl-1,3-oxazinane-2,4-dione  (cytosol)

18. trans-3-Chloro-2-propene-1-ol:NAD+ oxidoreductase (rxn14054_c0), EC 1.1.1.1
   NAD + trans-3-Chloro-2-propene-1-ol <-> H+ + NADH + 3-Chloroallyl aldehyde  (cytosol)

19. cis-3-Chloro-2-propene-1-ol:NAD+ oxidoreductase (rxn14089_c0), EC 1.1.1.1
   NAD + cis-3-Chloro-2-propene-1-ol <-> H+ + NADH + cis-3-Chloroallyl aldehyde  (cytosol)